Cardiolipin Biosynthesis CL(14:0/20:4(5Z,8Z,11Z,14Z)/20:4(5Z,8Z,11Z,14Z)/20:5(5Z,8Z,11Z,14Z,17Z)) (SMP0083349, PW084367)

Organism: Caenorhabditis elegans
Category: Metabolic

Reactions:
1. NADH + Dihydroxyacetone phosphate + Hydrogen Ion => NAD + Glycerol 3-phosphate; catalysed by Glycerol-3-phosphate dehydrogenase [NAD(+)], cytoplasmic (gpdh-2)
2. Tetradecanoyl-CoA + Glycerol 3-phosphate => Coenzyme A + LPA(14:0/0:0); catalysed by Probable glycerol-3-phosphate acyltransferase, mitochondrial (acl-6)
3. Arachidonyl-CoA + LPA(14:0/0:0) => Coenzyme A + PA(14:0/20:4(5Z,8Z,11Z,14Z)); catalysed by Putative 1-acyl-sn-glycerol-3-phosphate acyltransferase acl-1 (acl-1)
4. Transport: PA(14:0/20:4(5Z,8Z,11Z,14Z)) [Mitochondrial Outer Membrane] => PA(14:0/20:4(5Z,8Z,11Z,14Z)) [Mitochondrial Inner Membrane]
5. PA(14:0/20:4(5Z,8Z,11Z,14Z)) + Cytidine triphosphate => Pyrophosphate + CDP-DG(14:0/20:4(5Z,8Z,11Z,14Z)); catalysed by Phosphatidate cytidylyltransferase (cdgs-1); EC 2.7.7.41
6. Glycerol 3-phosphate + CDP-DG(14:0/20:4(5Z,8Z,11Z,14Z)) => Cytidine monophosphate + PGP(14:0/20:4(5Z,8Z,11Z,14Z)); catalysed by CDP-diacylglycerol--glycerol-3-phosphate 3-phosphatidyltransferase (pgs-1); EC 2.7.8.5
7. Water + PGP(14:0/20:4(5Z,8Z,11Z,14Z)) => PG(14:0/20:4(5Z,8Z,11Z,14Z)) + Phosphate; catalysed by Uncharacterized protein (F13D11.3)
8. PG(14:0/20:4(5Z,8Z,11Z,14Z)) + CDP-DG(20:4(5Z,8Z,11Z,14Z)/20:5(5Z,8Z,11Z,14Z,17Z)) => Cytidine monophosphate + CL(14:0/20:4(5Z,8Z,11Z,14Z)/20:4(5Z,8Z,11Z,14Z)/20:5(5Z,8Z,11Z,14Z,17Z)); catalysed by Probable cardiolipin synthase (CMP-forming) (crls-1)

Linked pathways:
Glycolysis via Dihydroxyacetone phosphate

Proteins:
Probable glycerol-3-phosphate dehydrogenase 2 (gpdh-2, P34517); Probable cardiolipin synthase (CMP-forming) (crls-1, O01916); Uncharacterized protein (F13D11.3, Q19388); CDP-diacylglycerol--glycerol-3-phosphate 3-phosphatidyltransferase (pgs-1, Q9BL79); Phosphatidate cytidylyltransferase (cdgs-1, P53439); Putative 1-acyl-sn-glycerol-3-phosphate acyltransferase acl-1 (acl-1, Q93841); Probable glycerol-3-phosphate acyltransferase, mitochondrial (acl-6, Q22949)

Metabolites:
Arachidonyl-CoA; CDP-DG(14:0/20:4(5Z,8Z,11Z,14Z)); CDP-DG(20:4(5Z,8Z,11Z,14Z)/20:5(5Z,8Z,11Z,14Z,17Z)); CL(14:0/20:4(5Z,8Z,11Z,14Z)/20:4(5Z,8Z,11Z,14Z)/20:5(5Z,8Z,11Z,14Z,17Z)); Coenzyme A; Cytidine monophosphate; Cytidine triphosphate; Dihydroxyacetone phosphate; Glycerol 3-phosphate; Hydrogen Ion; LPA(14:0/0:0); NAD; NADH; PA(14:0/20:4(5Z,8Z,11Z,14Z)); PG(14:0/20:4(5Z,8Z,11Z,14Z)); PGP(14:0/20:4(5Z,8Z,11Z,14Z)); Phosphate; Pyrophosphate; Tetradecanoyl-CoA; Water

Description:
Cardiolipin (CL) is an important component of the inner mitochondrial membrane where it constitutes about 20% of the total lipid composition. It is essential for the optimal function of numerous enzymes that are involved in mitochondrial energy metabolism (Wikipedia). Cardiolipin biosynthesis occurs mainly in the mitochondria, but there also exists an alternative synthesis route for CDP-diacylglycerol that takes place in the endoplasmic reticulum. This second route may supplement this pathway. All membrane-localized enzymes are coloured dark green in the image. First, dihydroxyacetone phosphate (or glycerone phosphate) from glycolysis is used by the cytosolic enzyme glycerol-3-phosphate dehydrogenase [NAD(+)] to synthesize sn-glycerol 3-phosphate. Second, the mitochondrial outer membrane enzyme glycerol-3-phosphate acyltransferase esterifies an acyl-group to the sn-1 position of sn-glycerol 3-phosphate to form 1-acyl-sn-glycerol 3-phosphate (lysophosphatidic acid or LPA). Third, the enzyme 1-acyl-sn-glycerol-3-phosphate acyltransferase converts LPA into phosphatidic acid (PA or 1,2-diacyl-sn-glycerol 3-phosphate) by esterifying an acyl-group to the sn-2 position of the glycerol backbone. PA is then transferred to the inner mitochondrial membrane to continue cardiolipin synthesis. Fourth, magnesium-dependent phosphatidate cytidylyltransferase catalyzes the conversion of PA into CDP-diacylglycerol. Fifth, CDP-diacylglycerol--glycerol-3-phosphate 3-phosphatidyltransferase synthesizes phosphatidylglycerophosphate (PGP). Sixth, phosphatidylglycerophosphatase and protein-tyrosine phosphatase dephosphorylates PGP to form phosphatidylglycerol (PG). Last, cardiolipin synthase catalyzes the synthesis of cardiolipin by transferring a phosphatidyl group from a second CDP-diacylglycerol to PG.